Biotin metabolism in Bacillus cereus ATCC 10987
Subsystem of AGORA2 Bacillus cereus ATCC 10987, a genome-scale metabolic model of Bacillus cereus ATCC 10987, version 2.01. It holds 20 reactions and 13 genes.

- L-alanine + H+ + Pimeloyl-CoA <=> 8-Amino-7-oxononanoate + CO2 + CoA in the cytosol. 8-amino-7-oxononanoate synthase (EC 2.3.1.47), no gene assigned.
- 8-Amino-7-oxononanoate + S-Adenosyl-L-methionine <=> S-Adenosyl-4-methylthio-2-oxobutanoate + 7,8-Diaminononanoate in the cytosol. adenosylmethionine-8-amino-7-oxononanoate transaminase (EC 2.6.1.62), encoded by 222523.6.1643.peg or 222523.6.4012.peg.
- ATP + CO2 + 7,8-Diaminononanoate => ADP + Dethiobiotin + 3 H+ + phosphate in the cytosol. dethiobiotin synthase (EC 6.3.3.3), encoded by 222523.6.4011.peg.
- S-Adenosyl-L-methionine + Dethiobiotin + Sulfur => Biotin + 5-Deoxyadenosine + H+ + L-methionine in the cytosol. Biotin synthase (EC 2.8.1.6), encoded by 222523.6.4007.peg.
- Biotin amide + H2O <=> Biotin + Ammonium in the cytosol. Biotin-amide amidohydrolase, encoded by WP_000436704.1 or BCE_RS02885 or BCE_RS11415 or WP_001001562.1.
- ATP + Biotin + H+ => Biotinyl-5-AMP + Diphosphate in the cytosol. Biotin-[Acetyl Coenzyme A-Carboxylase] Ligase (EC 6.2.1.11, 6.3.4.10, 6.3.4.11, 6.3.4.15, 6.3.4.9), encoded by WP_000486747.1.
- Biotinyl-5-AMP + Diphosphate => ATP + Biotin + H+ in the cytosol. biotin-[acetyl-CoA-carboxylase] ligase, irreversible (EC 6.2.1.11, 6.3.4.9, 6.3.4.10, 6.3.4.11, 6.3.4.15), encoded by WP_000486747.1.
- Apocarboxylase (Lys residue) + Biotinyl-5-AMP => AMP + Holocarboxylase (biotin covalent bound to Lys residue of apoC) + H+ in the cytosol. Holocarboxylase Synthestase (Biotin Protein Ligase), encoded by WP_000486747.1.
- Holocarboxylase (biotin covalent bound to Lys residue of apoC) + ATP + Bicarbonate => ADP + Carboxybiotin-carboxyl-carrier protein + H+ + phosphate in the cytosol. biotin-carboxyl-carrier-protein:carbon-dioxide ligase (ADP-forming), encoded by (BCE_RS20400 and BCE_RS20405 and unknown genes or WP_000196798.1.
- Biocytin + H2O => Biotin + L-lysine in the cytosol. Biotinidase (Biotin) (EC 3.5.1.12), encoded by WP_001001562.1 or WP_000436704.1 or BCE_RS11415 or BCE_RS02885.
- S-Adenosyl-L-methionine + Malonyl-CoA => S-Adenosyl-L-homocysteine + Malonyl-CoA methyl ester in the cytosol. Malonyl-CoA methyltransferase BioC (EC 2.1.1.197), no gene assigned.
- H+ + Malonyl-[acyl-carrier protein] + Malonyl-CoA methyl ester => 3-ketoglutaryl-ACP methyl ester + CO2 + CoA in the cytosol. Malonyl-CoA condensation catalyzed by FabH, no gene assigned.
- 3-ketoglutaryl-ACP methyl ester + H+ + NADPH => 3-hydroxyglutaryl-ACP methyl ester + NADP+ in the cytosol. 3-ketoacyl-ACP-reductase (FabG), no gene assigned.
- 3-hydroxyglutaryl-ACP methyl ester => Enoylglutaryl-ACP methyl ester + H2O in the cytosol. 3-hydroxyacyl-ACP-dehydratase (FabZ), no gene assigned.
- Enoylglutaryl-ACP methyl ester + H+ + NADPH => Glutaryl-ACP methyl ester + NADP+ in the cytosol. Enoyl-ACP-reductase (FabI), no gene assigned.
- Glutaryl-ACP methyl ester + H+ + Malonyl-[acyl-carrier protein] => 3-ketopimeloyl-ACP methyl ester + acyl carrier protein + CO2 in the cytosol. Glutaryl-ACP condensation catalyzed by FabB or FabF, no gene assigned.
- 3-ketopimeloyl-ACP methyl ester + H+ + NADPH => 3-hydroxypimeloyl-ACP methyl ester + NADP+ in the cytosol. 3-ketoacyl-ACP-reductase (FabG), no gene assigned.
- 3-hydroxypimeloyl-ACP methyl ester => Enoylpimeloyl-ACP methyl ester + H2O in the cytosol. 3-hydroxyacyl-ACP-dehydratase (FabZ), no gene assigned.
- Enoylpimeloyl-ACP methyl ester + H+ + NADPH => NADP+ + Pimeloyl-ACP methyl ester in the cytosol. Enoyl-ACP-reductase (FabI), no gene assigned.
- H2O + Pimeloyl-ACP methyl ester => H+ + methanol + Pimeloyl-ACP in the cytosol. Cleavage of ester from pimeloyl-ACP methyl ester (BioH) (EC 3.1.1.85), encoded by 222523.6.4009_4.peg.

Genes: 222523.6.1643.peg, 222523.6.4012.peg, WP_000436704.1, BCE_RS02885, BCE_RS11415, WP_001001562.1, WP_000486747.1, BCE_RS20400, BCE_RS20405, WP_000196798.1, 222523.6.4007.peg, 222523.6.4011.peg, 222523.6.4009_4.peg